Cardiolipin Biosynthesis CL(14:1(9Z)/15:0/18:1(11Z)/22:1(13Z)) (SMP0097172, PW098195)

Organism: Drosophila melanogaster
Category: Metabolite Pathway / Metabolic

Steps:
1. NADH + Dihydroxyacetone phosphate + Hydrogen Ion => NAD + Glycerol 3-phosphate; catalysed by Glycerol-3-phosphate dehydrogenase [NAD(+)], cytoplasmic (Gpdh)
2. Myristoleoyl-CoA + Glycerol 3-phosphate => Coenzyme A + LPA(14:1(9Z)/0:0); catalysed by BcDNA.GH07066 (mino)
3. Pentadecanoyl-CoA + LPA(14:1(9Z)/0:0) => Coenzyme A + PA(14:1(9Z)/15:0); catalysed by 1-acyl-sn-glycerol-3-phosphate acyltransferase (Agpat1)
4. Transport: PA(14:1(9Z)/15:0) [Mitochondrial Outer Membrane] => PA(14:1(9Z)/15:0) [Mitochondrial Inner Membrane]
5. Cytidine triphosphate + PA(14:1(9Z)/15:0) => CDP-DG(14:1(9Z)/15:0) + Pyrophosphate; catalysed by Phosphatidate cytidylyltransferase (CdsA-RA); EC 2.7.7.41
6. CDP-DG(14:1(9Z)/15:0) + Glycerol 3-phosphate => Cytidine monophosphate + PGP(14:1(9Z)/15:0); catalysed by CDP-diacylglycerol--glycerol-3-phosphate 3-phosphatidyltransferase (PL D); EC 2.7.8.5
7. Water + PGP(14:1(9Z)/15:0) => PG(14:1(9Z)/15:0) + Phosphate; catalysed by Phosphatidylglycerophosphatase and protein-tyrosine phosphatase 1 (PTPMT1)
8. CDP-DG(18:1(11Z)/22:1(13Z)) + PG(14:1(9Z)/15:0) => Cytidine monophosphate + CL(14:1(9Z)/15:0/18:1(11Z)/22:1(13Z)); catalysed by Probable cardiolipin synthase (CMP-forming) (CLS)

Linked pathways:
Glycolysis via Dihydroxyacetone phosphate

Proteins:
Phosphatidate cytidylyltransferase (CdsA-RA, B6IDT4); BcDNA.GH07066 (mino, Q9Y137); 1-acyl-sn-glycerol-3-phosphate acyltransferase (Agpat1, Q9VYJ4); Glycerol-3-phosphate dehydrogenase [NAD(+)], cytoplasmic (Gpdh, Q9VML0); CDP-diacylglycerol--glycerol-3-phosphate 3-phosphatidyltransferase (PL D, Q9VE36); Phosphatidylglycerophosphatase and protein-tyrosine phosphatase 1 (PTPMT1, Q9VCI6); Probable cardiolipin synthase (CMP-forming) (CLS, Q9VBN4)

Metabolites:
CDP-DG(14:1(9Z)/15:0); CDP-DG(18:1(11Z)/22:1(13Z)); CL(14:1(9Z)/15:0/18:1(11Z)/22:1(13Z)); Coenzyme A; Cytidine monophosphate; Cytidine triphosphate; Dihydroxyacetone phosphate; Glycerol 3-phosphate; Hydrogen Ion; LPA(14:1(9Z)/0:0); Myristoleoyl-CoA; NAD; NADH; PA(14:1(9Z)/15:0); PG(14:1(9Z)/15:0); PGP(14:1(9Z)/15:0); Pentadecanoyl-CoA; Phosphate; Pyrophosphate; Water

Description:
Cardiolipin (CL) is an important component of the inner mitochondrial membrane where it constitutes about 20% of the total lipid composition. It is essential for the optimal function of numerous enzymes that are involved in mitochondrial energy metabolism (Wikipedia). Cardiolipin biosynthesis occurs mainly in the mitochondria, but there also exists an alternative synthesis route for CDP-diacylglycerol that takes place in the endoplasmic reticulum. This second route may supplement this pathway. All membrane-localized enzymes are coloured dark green in the image. First, dihydroxyacetone phosphate (or glycerone phosphate) from glycolysis is used by the cytosolic enzyme glycerol-3-phosphate dehydrogenase [NAD(+)] to synthesize sn-glycerol 3-phosphate. Second, the mitochondrial outer membrane enzyme glycerol-3-phosphate acyltransferase esterifies an acyl-group to the sn-1 position of sn-glycerol 3-phosphate to form 1-acyl-sn-glycerol 3-phosphate (lysophosphatidic acid or LPA). Third, the enzyme 1-acyl-sn-glycerol-3-phosphate acyltransferase converts LPA into phosphatidic acid (PA or 1,2-diacyl-sn-glycerol 3-phosphate) by esterifying an acyl-group to the sn-2 position of the glycerol backbone. PA is then transferred to the inner mitochondrial membrane to continue cardiolipin synthesis. Fourth, magnesium-dependent phosphatidate cytidylyltransferase catalyzes the conversion of PA into CDP-diacylglycerol. Fifth, CDP-diacylglycerol--glycerol-3-phosphate 3-phosphatidyltransferase synthesizes phosphatidylglycerophosphate (PGP). Sixth, phosphatidylglycerophosphatase and protein-tyrosine phosphatase dephosphorylates PGP to form phosphatidylglycerol (PG). Last, cardiolipin synthase catalyzes the synthesis of cardiolipin by transferring a phosphatidyl group from a second CDP-diacylglycerol to PG. It requires a divalent metal cation cofactor.

References:
PMID 21676256, PMID 22409430, PMID 21985965, PMID 10731132, PMID 12537568, PMID 12537572